# Cardiolipin Biosynthesis CL(a-13:0/a-15:0/i-12:0/a-13:0)[rac] (SMP0412232)

Organism: Mus musculus
Category: Metabolite Pathway / Metabolic

## Summary
Cardiolipin (CL) is an important component of the inner mitochondrial membrane where it constitutes about 20% of the total lipid composition. It is essential for the optimal function of numerous enzymes that are involved in mitochondrial energy metabolism (Wikipedia). Cardiolipin biosynthesis occurs mainly in the mitochondria, but there also exists an alternative synthesis route for CDP-diacylglycerol that takes place in the endoplasmic reticulum. This second route may supplement this pathway. All membrane-localized enzymes are coloured dark green in the image. First, dihydroxyacetone phosphate (or glycerone phosphate) from glycolysis is used by the cytosolic enzyme glycerol-3-phosphate dehydrogenase [NAD(+)] to synthesize sn-glycerol 3-phosphate. Second, the mitochondrial outer membrane enzyme glycerol-3-phosphate acyltransferase esterifies an acyl-group to the sn-1 position of sn-glycerol 3-phosphate to form 1-acyl-sn-glycerol 3-phosphate (lysophosphatidic acid or LPA). Third, the enzyme 1-acyl-sn-glycerol-3-phosphate acyltransferase converts LPA into phosphatidic acid (PA or 1,2-diacyl-sn-glycerol 3-phosphate) by esterifying an acyl-group to the sn-2 position of the glycerol backbone. PA is then transferred to the inner mitochondrial membrane to continue cardiolipin synthesis. Fourth, magnesium-dependent phosphatidate cytidylyltransferase catalyzes the conversion of PA into CDP-diacylglycerol. Fifth, CDP-diacylglycerol--glycerol-3-phosphate 3-phosphatidyltransferase synthesizes phosphatidylglycerophosphate (PGP). Sixth, phosphatidylglycerophosphatase and protein-tyrosine phosphatase dephosphorylates PGP to form phosphatidylglycerol (PG). Last, cardiolipin synthase catalyzes the synthesis of cardiolipin by transferring a phosphatidyl group from a second CDP-diacylglycerol to PG. It requires a divalent metal cation cofactor.

## References
PMID 3027100, PMID 3755721, PMID 3015943, PMID 1721057, PMID 16682971, PMID 16141072